Lactobacillus sp. UMNPBX12 (Tjmoutinho/Lactobacillus): Exchange and demand reactions
Organism: Lactobacillus sp. UMNPBX12
91 reactions.

Boundary reactions, extracellular, both ways: H+; L-methionine R-oxide; Pb; Glycine; L-alanylglycine; ala-L-Thr-L; ala-L-glu-L; Salicin; Cd2+; GLUM; D-Fructose; Glycerol-3-phosphate; H2O; Cu2+; D-Mannitol; Cys-Gly; Maltose; Glycerol; Gly-Met; Phosphate; L-Methionine; Zn2+; ala-L-asp-L; Sucrose; Dulcose; Gly-Phe; D-Serine; L-Glutamate; GABA; L-Serine; D-Methionine; N-Acetyl-D-glucosamine; Gly-Cys; Ursin; XAN; Gly-Gln; Riboflavin; Amylotriose; Sorbitol; D-Alanine; Mg; Molybdate; L-Malate; Na+; D-Mannose; Gly-Tyr; fe3; Co2+; L-Methionine S-oxide; 2-Oxoglutarate; Hg2+; Ala-Leu; gly-asp-L; D-Glucose; TRHL; HYXN; gly-pro-L; Maltohexaose; Gly-Leu; O2; gly-glu-L; Ala-Gln; Uracil; L-Glutamine; met-L-ala-L; gly-asn-L; K+; Ala-His; Thiamin; CELB; CO2; Sulfate; Heme; L-Valine; Cl-; L-Lysine; meso-2,6-Diaminopimelate; L-Tryptophan; Folate; S-Ribosylhomocysteine; Ca2+; Spermidine; L-Isoleucine; L-Arginine; Nicotinamide ribonucleotide; Menaquinone 7; ocdca; PAN; Mn2+; Putrescine.

Boundary reactions, cytosol, both ways: Biomass.